# Cardiolipin Biosynthesis CL(i-14:0/i-16:0/i-17:0/a-13:0)[rac] (SMP0447891)

Organism: Homo sapiens
Category: Metabolite Pathway / Metabolic

## Description
Cardiolipin (CL) is an important component of the inner mitochondrial membrane where it constitutes about 20% of the total lipid composition. It is essential for the optimal function of numerous enzymes that are involved in mitochondrial energy metabolism (Wikipedia). Cardiolipin biosynthesis occurs mainly in the mitochondria, but there also exists an alternative synthesis route for CDP-diacylglycerol that takes place in the endoplasmic reticulum. This second route may supplement this pathway. All membrane-localized enzymes are coloured dark green in the image. First, dihydroxyacetone phosphate (or glycerone phosphate) from glycolysis is used by the cytosolic enzyme glycerol-3-phosphate dehydrogenase [NAD(+)] to synthesize sn-glycerol 3-phosphate. Second, the mitochondrial outer membrane enzyme glycerol-3-phosphate acyltransferase esterifies an acyl-group to the sn-1 position of sn-glycerol 3-phosphate to form 1-acyl-sn-glycerol 3-phosphate (lysophosphatidic acid or LPA). Third, the enzyme 1-acyl-sn-glycerol-3-phosphate acyltransferase converts LPA into phosphatidic acid (PA or 1,2-diacyl-sn-glycerol 3-phosphate) by esterifying an acyl-group to the sn-2 position of the glycerol backbone. PA is then transferred to the inner mitochondrial membrane to continue cardiolipin synthesis. Fourth, magnesium-dependent phosphatidate cytidylyltransferase catalyzes the conversion of PA into CDP-diacylglycerol. Fifth, CDP-diacylglycerol--glycerol-3-phosphate 3-phosphatidyltransferase synthesizes phosphatidylglycerophosphate (PGP). Sixth, phosphatidylglycerophosphatase and protein-tyrosine phosphatase dephosphorylates PGP to form phosphatidylglycerol (PG). Last, cardiolipin synthase catalyzes the synthesis of cardiolipin by transferring a phosphatidyl group from a second CDP-diacylglycerol to PG. It requires a divalent metal cation cofactor.

## References
PMID 16678169, PMID 21173190, PMID 22409430, PMID 16460752, PMID 24549054, PMID 7772607, PMID 14702039, PMID 17974005